Transport in Prevotella intermedia
Subsystem of 28131.7 (emmamglass/PATHGENN), a genome-scale metabolic model of Prevotella intermedia. It holds 43 reactions.
The model file names no subsystems; reactions are grouped by the subsystem or pathway that their identifiers have in BiGG, VMH, KEGG or MetaCyc, so a group may be only a fragment of its pathway.

1. TRANS-RXN-227.cm (rxn29082_c)
   Citrulline [extracellular] <=> Citrulline [cytosol]

2. D-Glucose 1-phosphate transport via proton symport (rxn12582_c)
   H+ [extracellular] + Glucose-1-phosphate [extracellular] <=> H+ [cytosol] + Glucose-1-phosphate [cytosol]

3. Glucose-1-phosphate transport via phosphate antiport (rxn05562_c)
   Glucose-1-phosphate [extracellular] + 2 Phosphate [extracellular] <=> 2 Phosphate [cytosol] + Glucose-1-phosphate [cytosol]

4. Pantothenate transport via diffusion (extracellular to periplasm) (rxn09166_c)
   PAN [extracellular] <=> PAN [cytosol]

5. Nitrite reductase (Ubiquinol-8) (rxn30504_c)
   Nitrite [extracellular] + 3 Ubiquinol-8 [extracellular] + H+ [extracellular] => 3 Ubiquinone-8 [cytosol] + 2 H2O [cytosol] + NH3 [cytosol]

6. Cotransport of L-methionine and H+ (rxn47471_c)
   2 L-Methionine [extracellular] + 2 H+ [extracellular] <=> 2 L-Methionine [cytosol] + 2 H+ [cytosol]

7. Cotransport of L-phenylalanine and H+ (rxn40745_c)
   2 L-Phenylalanine [extracellular] + 2 H+ [extracellular] <=> 2 L-Phenylalanine [cytosol] + 2 H+ [cytosol]

8. Chloride/Proton Antiport (rxn08233_c)
   2 Cl- [extracellular] + H+ [extracellular] <=> H+ [cytosol] + 2 Cl- [cytosol]

9. Light_rxn_2 (rxn31585_c)
   3 Phosphate [extracellular] + 3 ADP [cytosol] + 14 H+ [extracellular] <=> 3 H2O [cytosol] + 3 ATP [cytosol] + 11 H+ [cytosol]

10. Cotransport of L-cysteine and H+ (rxn47074_c)
   2 L-Cysteine [extracellular] + 2 H+ [extracellular] <=> 2 H+ [cytosol] + 2 L-Cysteine [cytosol]

11. Light_rxn_1 (rxn31584_c)
   2 NADPH [cytosol] + O2 [cytosol] + 14 H+ [cytosol] => 2 H2O [extracellular] + 2 NADP [cytosol] + 12 H+ [extracellular]

12. tryptophan uptake (rxn05222_c)
   L-Tryptophan [extracellular] <=> L-Tryptophan [cytosol]

13. deoxyadenosine transport via diffusion (extracellular to periplasm) (rxn08293_c)
   Deoxyadenosine [extracellular] <=> Deoxyadenosine [cytosol]

14. Trithionate Reductase (rxn30532_c)
   Trithionate [extracellular] + Ubiquinol-8 [extracellular] <=> Sulfite [cytosol] + H2S2O3 [cytosol] + Ubiquinone-8 [cytosol]

15. Mg2+-Importing Atpase (rxn08924_c), EC 3.6.3.2, 7.2.2.m
   H2O [extracellular] + ATP [cytosol] + Mg [extracellular] => ADP [cytosol] + Phosphate [cytosol] + H+ [cytosol] + Mg [cytosol]

16. 3-Oxalomalate transport via proton symport (rxn12545_c)
   3-Oxalomalate [extracellular] + 3 H+ [extracellular] <=> 3-Oxalomalate [cytosol] + 3 H+ [cytosol]

17. Trans-Rxnbwi-115362.Ce.Maizeexp.Val_Val (rxn05245_c)
   L-Valine [extracellular] <=> L-Valine [cytosol]

18. Nicotinamide Transport (rxn10867_c)
   Nicotinamide [extracellular] <=> Nicotinamide [cytosol]

19. Cotransport of L-leucine and H+ (rxn46214_c)
   2 H+ [extracellular] + 2 L-Leucine [extracellular] <=> 2 H+ [cytosol] + 2 L-Leucine [cytosol]

20. Pyridoxine active transporter (COG3601_c)
   H2O [cytosol] + ATP [cytosol] + Pyridoxol [extracellular] => ADP [cytosol] + Phosphate [cytosol] + H+ [cytosol] + Pyridoxol [cytosol]

21. Riboflavin permease (rxn05224_c)
   Riboflavin [extracellular] <=> Riboflavin [cytosol]

22. Thiamine transport via diffusion (extracellular to periplasm) (rxn09300_c)
   Thiamin [extracellular] <=> Thiamin [cytosol]

23. Cotransport of L-histidine and H+ (rxn44825_c)
   2 H+ [extracellular] + 2 L-Histidine [extracellular] <=> 2 H+ [cytosol] + 2 L-Histidine [cytosol]

24. L-proline transport via diffusion (extracellular to periplasm) (rxn09193_c)
   L-Proline [extracellular] <=> L-Proline [cytosol]

25. Rxnbwi-115367.Ce (rxn05166_c)
   Co2+ [extracellular] + H2O [extracellular] + ATP [cytosol] <=> ADP [cytosol] + Phosphate [cytosol] + H+ [cytosol] + Co2+ [cytosol]

26. L-tyrosine transport via diffusion (extracellular to periplasm) (rxn09339_c)
   L-Tyrosine [extracellular] <=> L-Tyrosine [cytosol]

27. TRANS-RXN0-240.cp (rxn29122_c)
   BIOT [extracellular] <=> BIOT [cytosol]

28. deoxycytidine transport via diffusion (extracellular to periplasm) (rxn08317_c)
   Deoxycytidine [extracellular] <=> Deoxycytidine [cytosol]

29. manganese transport in via permease (no H+) (rxn08947_c)
   Mn2+ [extracellular] <=> Mn2+ [cytosol]

30. calcium (Ca+2) transport via diffusion (extracellular to periplasm) (rxn08186_c)
   Ca2+ [extracellular] <=> Ca2+ [cytosol]

31. Nitrite Transport In Via Proton Symport, Reversible (rxn05625_c)
   Nitrite [extracellular] + H+ [extracellular] <=> H+ [cytosol] + Nitrite [cytosol]

32. D-fructose transport via diffusion (extracellular to periplasm) (rxn08537_c)
   D-Fructose [extracellular] <=> D-Fructose [cytosol]

33. Oxaloacetate Decarboxylase (na pump) (rxn30509_c)
   Oxaloacetate [extracellular] + H+ [extracellular] + 2 Na+ [extracellular] <=> CO2 [cytosol] + Pyruvate [cytosol] + 2 Na+ [cytosol]

34. Folate Transport (Plasma Membrane) (rxn29888_c)
   Folate [extracellular] <=> Folate [cytosol]

35. L-Isoleucine Transport In Via Sodium Symport (rxn05241_c)
   L-Isoleucine [extracellular] + Na+ [extracellular] <=> L-Isoleucine [cytosol] + Na+ [cytosol]

36. Cotransport of L-serine and H+ (rxn42988_c)
   2 L-Serine [extracellular] + 2 H+ [extracellular] <=> 2 L-Serine [cytosol] + 2 H+ [cytosol]

37. Trans-Rxnbwi-115637.Ce.Maizeexp.Thr_Thr (rxn05300_c)
   H+ [extracellular] + L-Threonine [extracellular] <=> H+ [cytosol] + L-Threonine [cytosol]

38. sodium independent glutamine/arginine exchange (rxn27379_c)
   L-Arginine [extracellular] + L-Glutamine [extracellular] <=> L-Arginine [cytosol] + L-Glutamine [cytosol]

39. Cotransport of L-glycine and H+ (rxn42058_c)
   2 Glycine [extracellular] + 2 H+ [extracellular] <=> 2 Glycine [cytosol] + 2 H+ [cytosol]

40. L-asparagine transport via ABC system (periplasm) (rxn08160_c), EC 3.6.3.21
   H2O [extracellular] + ATP [cytosol] + L-Asparagine [extracellular] => ADP [cytosol] + Phosphate [cytosol] + H+ [cytosol] + L-Asparagine [cytosol]

41. Cotransport of L-alanine and H+ (rxn47859_c)
   2 L-Alanine [extracellular] + 2 H+ [extracellular] <=> 2 L-Alanine [cytosol] + 2 H+ [cytosol]

42. Atp Phosphohydrolase (Polar-Amino-Acid-Importing) (rxn05151_c), EC 3.6.3.21
   L-Lysine [extracellular] + H2O [extracellular] + ATP [cytosol] => ADP [cytosol] + Phosphate [cytosol] + L-Lysine [cytosol] + H+ [cytosol]

43. aspartate-glutamate peroxisomal shuttle (rxn09865_c)
   L-Glutamate [extracellular] + L-Aspartate [extracellular] <=> L-Glutamate [cytosol] + L-Aspartate [cytosol]